Fatty acid biosynthesis in Saccharomyces cerevisiae S288C
Subsystem of Published model iND750, a genome-scale metabolic model of Saccharomyces cerevisiae S288C. It holds 25 reactions and 11 genes.
The model file names no subsystems; reactions are grouped by the subsystem or pathway that their identifiers have in BiGG, VMH, KEGG or MetaCyc, so a group may be only a fragment of its pathway.

- H+ + Nicotinamide adenine dinucleotide phosphate - reduced + O2 + Tetradecanoyl-CoA (n-C14:0CoA) -> 2 H2O + Nicotinamide adenine dinucleotide phosphate + Tetradecenoyl-CoA (n-C14:1CoA) in the cytosol. Myristicoyl-CoA desaturase (n-C14:0CoA -> n-C14:1CoA) (EC 1.14.19.1), no gene assigned.
- H+ + Nicotinamide adenine dinucleotide phosphate - reduced + O2 + Octadecenoyl-CoA (n-C18:1CoA) -> 2 H2O + Nicotinamide adenine dinucleotide phosphate + Octadecynoyl-CoA (n-C18:2CoA) in the cytosol. Oleoyl-CoA desaturase (n-C18:1CoA -> n-C18:2CoA), no gene assigned.
- ATP + Coenzyme A + octadecadienoate (n-C18:2) <-> AMP + Octadecynoyl-CoA (n-C18:2CoA) + Diphosphate in the cytosol. fatty-acid--CoA ligase (octadecynoate), encoded by FAA4 [YMR246W] or FAA3 [YIL009W] or FAA1 [YOR317W].
- ATP + Coenzyme A + Decanoate (n-C10:0) <-> AMP + Decanoyl-CoA (n-C10:0CoA) + Diphosphate in the peroxisome. fatty-acid--CoA ligase (decanoate), peroxisomal (EC 6.2.1.3), encoded by FAA2 [YER015W].
- ATP + Coenzyme A + Dodecanoate (n-C12:0) <-> AMP + Dodecanoyl-CoA (n-C12:0CoA) + Diphosphate in the peroxisome. fatty-acid--CoA ligase (dodecanoate), peroxisomal (EC 6.2.1.3), encoded by FAA2 [YER015W].
- ATP + Coenzyme A + tetradecanoate (n-C14:0) <-> AMP + Diphosphate + Tetradecanoyl-CoA (n-C14:0CoA) in the peroxisome. fatty-acid--CoA ligase (tetradecanoate), peroxisomal, encoded by FAA2 [YER015W].
- ATP + Coenzyme A + tetradecenoate (n-C14:1) <-> AMP + Diphosphate + Tetradecenoyl-CoA (n-C14:1CoA) in the peroxisome. fatty-acid--CoA ligase (tetradecenoate), peroxisomal (EC 6.2.1.3), encoded by FAA2 [YER015W].
- ATP + Coenzyme A + Hexadecanoate (n-C16:0) <-> AMP + Palmitoyl-CoA (n-C16:0CoA) + Diphosphate in the peroxisome. fatty-acid--CoA ligase (hexadecanoate), peroxisomal (EC 6.2.1.3), encoded by FAA2 [YER015W].
- ATP + Coenzyme A + Hexadecenoate (n-C16:1) <-> AMP + Hexadecenoyl-CoA (n-C16:1CoA) + Diphosphate in the peroxisome. fatty-acid--CoA ligase (hexadecenoate), peroxisomal, encoded by FAA2 [YER015W].
- ATP + Coenzyme A + tetracosanoate (n-C24:0) <-> AMP + Diphosphate + tetracosanoyl-CoA (n-C24:0CoA) in the peroxisome. fatty-acid--CoA ligase (n-C24:0), peroxisomal, encoded by FAT1 [YBR041W].
- ATP + Coenzyme A + hexacosanoate (n-C26:0) <-> AMP + Hexacosanoyl-CoA (n-C26:0CoA) + Diphosphate in the peroxisome. fatty-acid--CoA ligase (n-C26:0), peroxisomal, encoded by FAT1 [YBR041W].
- ATP + Coenzyme A + octanoate (n-C8:0) <-> AMP + Octanoyl-CoA (n-C8:0CoA) + Diphosphate in the peroxisome. fatty-acid--CoA ligase (octanoate), peroxisomal (EC 6.2.1.3), encoded by FAA2 [YER015W].
- (S)-3-Hydroxyacyl-CoA + Nicotinamide adenine dinucleotide <-> 3-Oxoacyl-CoA + H+ + Nicotinamide adenine dinucleotide - reduced in the peroxisome. 3-hydroxyacyl-CoA dehydrogenase (EC 1.1.1.211, 1.1.1.35), encoded by FOX2 [YKR009C].
- 3-Oxoacyl-CoA + Coenzyme A -> Acetyl-CoA + Acyl-CoA in the peroxisome. 3-ketoacyl-CoA thiolase, peroxisomal (EC 2.3.1.16), encoded by POT1 [YIL160C].
- acyl carrier protein + Acetyl-CoA <-> Acetyl-ACP + Coenzyme A in the mitochondria. Acetyl-CoA ACP transacylase (EC 2.3.1.-, 2.3.1.179, 2.3.1.180), encoded by CEM1 [YER061C].
- Acetyl-ACP + 9 H+ + 3 Malonyl-[acyl-carrier protein] + 6 Nicotinamide adenine dinucleotide phosphate - reduced -> 3 acyl carrier protein + 3 CO2 + 3 H2O + 6 Nicotinamide adenine dinucleotide phosphate + Octanoyl-ACP (n-C8:0ACP) in the mitochondria. fatty acyl-ACP synthase (n-C8:0ACP), mitochondrial, lumped reaction, encoded by ACP1 [YKL192C] and CEM1 [YER061C] and OAR1 [YKL055C] and MCT1 [YOR221C].
- 3 H+ + Malonyl-[acyl-carrier protein] + 2 Nicotinamide adenine dinucleotide phosphate - reduced + Octanoyl-ACP (n-C8:0ACP) -> acyl carrier protein + CO2 + Decanoyl-ACP (n-C10:0ACP) + H2O + 2 Nicotinamide adenine dinucleotide phosphate in the mitochondria. fatty-acyl-ACP synthase (n-C10:0ACP), mitochondrial, encoded by ACP1 [YKL192C] and CEM1 [YER061C] and OAR1 [YKL055C] and MCT1 [YOR221C].
- Decanoyl-ACP (n-C10:0ACP) + 3 H+ + Malonyl-[acyl-carrier protein] + 2 Nicotinamide adenine dinucleotide phosphate - reduced -> acyl carrier protein + CO2 + Dodecanoyl-ACP (n-C12:0ACP) + H2O + 2 Nicotinamide adenine dinucleotide phosphate in the mitochondria. fatty-acyl-ACP synthase (n-C12:0ACP), mitochondrial, encoded by ACP1 [YKL192C] and CEM1 [YER061C] and OAR1 [YKL055C] and MCT1 [YOR221C].
- Dodecanoyl-ACP (n-C12:0ACP) + 3 H+ + Malonyl-[acyl-carrier protein] + 2 Nicotinamide adenine dinucleotide phosphate - reduced -> acyl carrier protein + CO2 + H2O + Myristoyl-ACP (n-C14:0ACP) + 2 Nicotinamide adenine dinucleotide phosphate in the mitochondria. fatty-acyl-ACP synthase (n-C14:0ACP), mitochondrial, encoded by ACP1 [YKL192C] and CEM1 [YER061C] and OAR1 [YKL055C] and MCT1 [YOR221C].
- 3 H+ + Malonyl-[acyl-carrier protein] + Myristoyl-ACP (n-C14:0ACP) + 2 Nicotinamide adenine dinucleotide phosphate - reduced -> acyl carrier protein + CO2 + H2O + 2 Nicotinamide adenine dinucleotide phosphate + Palmitoyl-ACP (n-C16:0ACP) in the mitochondria. fatty-acyl-ACP synthase (n-C16:0ACP), mitochondrial, encoded by ACP1 [YKL192C] and OAR1 [YKL055C] and CEM1 [YER061C] and MCT1 [YOR221C].
- 3 H+ + Malonyl-[acyl-carrier protein] + 2 Nicotinamide adenine dinucleotide phosphate - reduced + Palmitoyl-ACP (n-C16:0ACP) -> acyl carrier protein + CO2 + H2O + 2 Nicotinamide adenine dinucleotide phosphate + Octadecanoyl-ACP (n-C18:0ACP) in the mitochondria. fatty-acyl-ACP synthase (n-C18:0ACP), mitochondrial, encoded by ACP1 [YKL192C] and CEM1 [YER061C] and OAR1 [YKL055C] and MCT1 [YOR221C].
- 4 H+ + Malonyl-[acyl-carrier protein] + 3 Nicotinamide adenine dinucleotide phosphate - reduced + O2 + Palmitoyl-ACP (n-C16:0ACP) -> acyl carrier protein + CO2 + 3 H2O + 3 Nicotinamide adenine dinucleotide phosphate + cis-octadec-11-enoyl-[acyl-carrier protein] (n-C18:1) in the mitochondria. fatty-acyl-ACP synthase (n-C18:1ACP), mitochondrial, encoded by ACP1 [YKL192C] and OAR1 [YKL055C] and CEM1 [YER061C] and MCT1 [YOR221C].
- 5 H+ + Malonyl-[acyl-carrier protein] + 4 Nicotinamide adenine dinucleotide phosphate - reduced + 2 O2 + Palmitoyl-ACP (n-C16:0ACP) -> acyl carrier protein + CO2 + 5 H2O + 4 Nicotinamide adenine dinucleotide phosphate + Octadecynoyl-ACP (n-C18:2ACP) in the mitochondria. fatty-acyl-ACP synthase (n-C18:2ACP), mitochondrial, encoded by ACP1 [YKL192C] and OAR1 [YKL055C] and CEM1 [YER061C] and MCT1 [YOR221C].
- 4 H+ + Malonyl-[acyl-carrier protein] + Myristoyl-ACP (n-C14:0ACP) + 3 Nicotinamide adenine dinucleotide phosphate - reduced + O2 -> acyl carrier protein + CO2 + 3 H2O + cis-hexadec-9-enoyl-[acyl-carrier protein] (n-C16:1) + 3 Nicotinamide adenine dinucleotide phosphate in the mitochondria. fatty-acyl-ACP synthase (n-C16:1ACP), mitochondrial, encoded by ACP1 [YKL192C] and OAR1 [YKL055C] and CEM1 [YER061C] and MCT1 [YOR221C].
- Dodecanoyl-ACP (n-C12:0ACP) + 4 H+ + Malonyl-[acyl-carrier protein] + 3 Nicotinamide adenine dinucleotide phosphate - reduced + O2 -> acyl carrier protein + CO2 + 3 H2O + 3 Nicotinamide adenine dinucleotide phosphate + cis-tetradec-7-enoyl-[acyl-carrier protein] (n-C14:1) in the mitochondria. fatty-acyl-ACP synthase (n-C14:1ACP), mitochondrial, encoded by ACP1 [YKL192C] and CEM1 [YER061C] and OAR1 [YKL055C] and MCT1 [YOR221C].